Pyrimidine metabolism in Risungbinella massiliensis GD1
Subsystem of EMBL GEMs Risungbinella massiliensis GD1, a genome-scale metabolic model of Risungbinella massiliensis GD1. It holds 4 reactions and 3 genes.
The model file names no subsystems; reactions are grouped by the subsystem or pathway that their identifiers have in BiGG, VMH, KEGG or MetaCyc, so a group may be only a fragment of its pathway.

- CTP + H+ + H2O => Ammonium + UTP in the cytosol. DCTP deaminase (EC 3.5.4.13), encoded by WP_044642325.1.
- Cytosine + Alpha-D-Ribose 1-phosphate => Cytidine + Phosphate in the cytosol. Pyrimidine-nucleoside phosphorylase (cytosine) (EC 2.4.2.2), encoded by WP_044641571.1.
- Cytidine + ITP => CMP + H+ + IDP in the cytosol. ITP:cytidine 5'-phosphotransferase (EC 2.7.1.48), encoded by WP_044642060.1.
- ITP + Uridine => H+ + IDP + UMP in the cytosol. Uridine kinase (ITP:Uridine) (EC 2.7.1.48), encoded by WP_044642060.1.